One subsystem of E. coli iJR904 (bioasp/meneco-pp), a genome-scale metabolic model of an organism or community that the file does not name: 9 reactions.
The model file names no subsystems; reactions are grouped by the subsystem or pathway that their identifiers have in BiGG, VMH, KEGG or MetaCyc, so a group may be only a fragment of its pathway.

1. 2-aceto-2-hydroxybutanoate synthase, EC 2.2.1.6
   2-Oxobutanoate + H+ + Pyruvate → CO2 + (S)-2-Aceto-2-hydroxybutanoate  (cytosol)

2. Acetolactate synthase, EC 2.2.1.6
   H+ + 2 Pyruvate → CO2 + (S)-2-Acetolactate  (cytosol)

3. Dihydroxy-acid dehydratase (2,3-dihydroxy-3-methylbutanoate), EC 4.2.1.9
   (R)-2,3-Dihydroxy-3-methylbutanoate → H2O + 3-Methyl-2-oxobutanoate  (cytosol)

4. Valine transaminase, EC 2.6.1.42, 2.6.1.6
   2-Oxoglutarate + val-L ⇌ glu-L + 3-Methyl-2-oxobutanoate  (cytosol)

5. Isoleucine transaminase, EC 2.6.1.42
   2-Oxoglutarate + ile-L ⇌ glu-L + (S)-3-Methyl-2-oxopentanoate  (cytosol)

6. Leucine transaminase (irreversible), EC 2.6.1.42, 2.6.1.6, 2.6.1.67
   4-Methyl-2-oxopentanoate + glu-L → leu-L + 2-Oxoglutarate  (cytosol)

7. 3-isopropylmalate dehydrogenase, EC 1.1.1.85
   3-Carboxy-2-hydroxy-4-methylpentanoate + NAD+ → H+ + 3-Carboxy-4-methyl-2-oxopentanoate + NADH  (cytosol)

8. 2-Oxo-4-methyl-3-carboxypentanoate decarboxylation, EC 1.1.1.85
   3-Carboxy-4-methyl-2-oxopentanoate + H+ → CO2 + 4-Methyl-2-oxopentanoate  (cytosol)

9. 3-isopropylmalate dehydratase, EC 4.2.1.33
   3-Carboxy-2-hydroxy-4-methylpentanoate ⇌ 2-Isopropylmaleate + H2O  (cytosol)

Subsystem: Valine, leucine, and isoleucine metabolism